A KEGG organism pathway
Organism: Flavobacterium collinsii (Prokaryotes > Bacteria > Bacteroidota > Flavobacterium)
Genes are placed on KEGG's reference pathway by orthology. The organism may not use every step.

Reaction sequence 1
(1) D-Fructose 6-phosphate + D-Glyceraldehyde 3-phosphate <=> D-Erythrose 4-phosphate + D-Xylulose 5-phosphate (R01067, EC 2.2.1.1). Catalysed by transketolase: TRV642_0055, TRV642_0056.
(2) D-Erythrose 4-phosphate + D-Fructose 6-phosphate <=> Sedoheptulose 7-phosphate + D-Glyceraldehyde 3-phosphate. Sedoheptulose 7-phosphate + D-Glyceraldehyde 3-phosphate <=> D-Erythrose 4-phosphate + D-Fructose 6-phosphate (R08575, EC 2.2.1.2). Catalysed by transaldolase: tal (TRV642_4212).
(3) Sedoheptulose 7-phosphate + D-Glyceraldehyde 3-phosphate <=> D-Ribose 5-phosphate + D-Xylulose 5-phosphate (R01641, EC 2.2.1.1). Catalysed by transketolase: TRV642_0055, TRV642_0056.
(4) D-Xylulose 5-phosphate <=> D-Ribulose 5-phosphate. D-Ribulose 5-phosphate <=> D-Xylulose 5-phosphate (R01529, EC 5.1.3.1). Catalysed by ribulose-phosphate 3-epimerase: rpe (TRV642_1432).
(5) D-Ribulose 5-phosphate <=> D-Ribose 5-phosphate. D-Ribose 5-phosphate <=> D-Ribulose 5-phosphate (R01056, EC 5.3.1.6). Catalysed by ribose 5-phosphate isomerase B: ywlF (TRV642_1010).

Reaction sequence 2
(1) D-Galacturonate <=> D-Tagaturonate (R01983, EC 5.3.1.12). Catalysed by glucuronate isomerase: uxaC (TRV642_3741).
(2) D-Tagaturonate <=> D-Altronate. D-Altronate + NAD+ <=> D-Tagaturonate + NADH + H+ (R02555, EC 1.1.1.58). Catalysed by tagaturonate reductase: uxaB (TRV642_3737).
(3) D-Altronate <=> 2-Dehydro-3-deoxy-D-gluconate. D-Altronate <=> 2-Dehydro-3-deoxy-D-gluconate + H2O (R01540, EC 4.2.1.7). Catalysed by altronate hydrolase: TRV642_3736.
(4) 2-Dehydro-3-deoxy-D-gluconate <=> 2-Dehydro-3-deoxy-6-phospho-D-gluconate. ATP + 2-Dehydro-3-deoxy-D-gluconate <=> ADP + 2-Dehydro-3-deoxy-6-phospho-D-gluconate (R01541, EC 2.7.1.45). Catalysed by 2-dehydro-3-deoxygluconokinase: TRV642_0670, TRV642_3740.
(5) 2-Dehydro-3-deoxy-6-phospho-D-gluconate <=> Pyruvate + D-Glyceraldehyde 3-phosphate. 2-Dehydro-3-deoxy-6-phospho-D-gluconate <=> D-Glyceraldehyde 3-phosphate + Pyruvate (R05605, EC 4.1.2.14). Catalysed by 2-dehydro-3-deoxyphosphogluconate aldolase / (4S)-4-hydroxy-2-oxoglutarate aldolase: TRV642_0671, TRV642_3739.

Reaction sequence 3
(1) Acetyl-CoA <=> Acetyl phosphate. Acetyl-CoA + Orthophosphate <=> CoA + Acetyl phosphate (R00230, EC 2.3.1.8). Catalysed by phosphate acetyltransferase: pta (TRV642_2866).
(2) Acetyl phosphate <=> Acetate. ATP + Acetate <=> ADP + Acetyl phosphate (R00315, EC 2.7.2.1). Catalysed by acetate kinase: ackA (TRV642_2867).

Reaction sequence 4
(1) Phosphoenolpyruvate + CO2 <=> Oxaloacetate. Orthophosphate + Oxaloacetate <=> H2O + Phosphoenolpyruvate + CO2 (R00345, EC 4.1.1.31). Catalysed by phosphoenolpyruvate carboxylase: TRV642_3186.
(2) Oxaloacetate <=> (S)-Malate. (S)-Malate + NAD+ <=> Oxaloacetate + NADH + H+ (R00342, EC 1.1.1.37). Catalysed by malate dehydrogenase: mdh (TRV642_2420).

Reaction sequence 5 (genes listed for only part of it)
(1) CO2 + D-Ribulose 1,5-bisphosphate <=> 3-Phospho-D-glycerate. Reaction R00024. No gene is listed for this step.
(2) 3-Phospho-D-glycerate <=> 3-Phospho-D-glyceroyl phosphate. ATP + 3-Phospho-D-glycerate <=> ADP + 3-Phospho-D-glyceroyl phosphate (R01512, EC 2.7.2.3). Catalysed by phosphoglycerate kinase: pgk (TRV642_0967).
(3) 3-Phospho-D-glyceroyl phosphate <=> D-Glyceraldehyde 3-phosphate. D-Glyceraldehyde 3-phosphate + Orthophosphate + NAD+ <=> 3-Phospho-D-glyceroyl phosphate + NADH + H+ (R01061, EC 1.2.1.12). Catalysed by glyceraldehyde 3-phosphate dehydrogenase (phosphorylating): gap (TRV642_0017), gap (TRV642_0230), gapA (TRV642_4237).
(4) D-Glyceraldehyde 3-phosphate <=> Glycerone phosphate (R01015, EC 5.3.1.1). Catalysed by triosephosphate isomerase (TIM): tpiA (TRV642_2889).
(5) D-Glyceraldehyde 3-phosphate + Glycerone phosphate <=> D-Fructose 1,6-bisphosphate. D-Fructose 1,6-bisphosphate <=> Glycerone phosphate + D-Glyceraldehyde 3-phosphate (R01068, EC 4.1.2.13). Catalysed by fructose-bisphosphate aldolase, class I: fda (TRV642_0941); fructose-bisphosphate aldolase, class II: fbaA (TRV642_1490).
(6) D-Fructose 1,6-bisphosphate <=> D-Fructose 6-phosphate. D-Fructose 1,6-bisphosphate + H2O <=> D-Fructose 6-phosphate + Orthophosphate (R00762, EC 3.1.3.11). Catalysed by fructose-1,6-bisphosphatase I: fbp (TRV642_0554).
(7) D-Fructose 6-phosphate + D-Glyceraldehyde 3-phosphate <=> D-Erythrose 4-phosphate + D-Xylulose 5-phosphate. Reaction R01067 (TRV642_0055, TRV642_0056), as in step 1 of reaction sequence 1.
(8) D-Erythrose 4-phosphate + Glycerone phosphate <=> Sedoheptulose 1,7-bisphosphate. Sedoheptulose 1,7-bisphosphate <=> Glycerone phosphate + D-Erythrose 4-phosphate (R01829, EC 4.1.2.13). Catalysed by fructose-bisphosphate aldolase, class I: fda; fructose-bisphosphate aldolase, class II: fbaA.
(9) From the product of step 7: D-Erythrose 4-phosphate + D-Fructose 6-phosphate <=> Sedoheptulose 7-phosphate + D-Glyceraldehyde 3-phosphate. Reaction R08575 (tal), as in step 2 of reaction sequence 1.
(10) From the product of step 8: Sedoheptulose 1,7-bisphosphate <=> Sedoheptulose 7-phosphate. Reaction R01845. No gene is listed for this step.
(11) Sedoheptulose 7-phosphate + D-Glyceraldehyde 3-phosphate <=> D-Ribose 5-phosphate + D-Xylulose 5-phosphate. Reaction R01641 (TRV642_0055, TRV642_0056), as in step 3 of reaction sequence 1.
(12) D-Ribose 5-phosphate <=> D-Ribulose 5-phosphate. Reaction R01056 (ywlF), as in step 5 of reaction sequence 1.
(13) From the product of step 11: D-Xylulose 5-phosphate <=> D-Ribulose 5-phosphate. Reaction R01529 (rpe), as in step 4 of reaction sequence 1.
(14) D-Ribulose 5-phosphate <=> D-Ribulose 1,5-bisphosphate. Reaction R01523. No gene is listed for this step.

Reaction sequence 6 (genes listed for only part of it)
(1) beta-D-Glucose 6-phosphate <=> D-Glucono-1,5-lactone 6-phosphate. Reaction R02736 or R10907. No gene is listed for this step.
(2) D-Glucono-1,5-lactone 6-phosphate <=> 6-Phospho-D-gluconate. D-Glucono-1,5-lactone 6-phosphate + H2O <=> 6-Phospho-D-gluconate (R02035, EC 3.1.1.31). Catalysed by 6-phosphogluconolactonase: pgl (TRV642_2645).
(3) 6-Phospho-D-gluconate <=> D-Ribulose 5-phosphate. Reaction R01528 or R10221. No gene is listed for this step.
(4) D-Ribulose 5-phosphate <=> D-Xylulose 5-phosphate. Reaction R01529 (rpe), as in step 4 of reaction sequence 1.
(5) From the product of step 3: D-Ribulose 5-phosphate <=> D-Ribose 5-phosphate. Reaction R01056 (ywlF), as in step 5 of reaction sequence 1.
(6) D-Ribose 5-phosphate + D-Xylulose 5-phosphate <=> Sedoheptulose 7-phosphate + D-Glyceraldehyde 3-phosphate. Reaction R01641 (TRV642_0055, TRV642_0056), as in step 3 of reaction sequence 1.
(7) Sedoheptulose 7-phosphate + D-Glyceraldehyde 3-phosphate <=> D-Erythrose 4-phosphate + D-Fructose 6-phosphate. Reaction R08575 (tal), as in step 2 of reaction sequence 1.
(8) D-Erythrose 4-phosphate + D-Xylulose 5-phosphate <=> D-Fructose 6-phosphate + D-Glyceraldehyde 3-phosphate. Reaction R01067 (TRV642_0055, TRV642_0056), as in step 1 of reaction sequence 1.
(9) D-Fructose 6-phosphate <=> alpha-D-Glucose 6-phosphate. alpha-D-Glucose 6-phosphate <=> D-Fructose 6-phosphate (R13199, EC 5.3.1.9). Catalysed by glucose-6-phosphate isomerase: pgi (TRV642_0741).
(10) alpha-D-Glucose 6-phosphate <=> beta-D-Glucose 6-phosphate (R02739, EC 5.3.1.9). Catalysed by glucose-6-phosphate isomerase: pgi.

Reaction sequence 7 (genes listed for only part of it)
(1) Acetyl-CoA <=> Pyruvate. Reaction R01196 or R10866. No gene is listed for this step.
(2) Pyruvate <=> Phosphoenolpyruvate. Reaction R00199 or R00206. No gene is listed for this step.
(3) Phosphoenolpyruvate <=> Oxaloacetate. Reaction R00345 (TRV642_3186), as in step 1 of reaction sequence 4.
(4) Oxaloacetate <=> (S)-Malate. Reaction R00342 (mdh), as in step 2 of reaction sequence 4.
(5) (S)-Malate <=> Fumarate. (S)-Malate <=> Fumarate + H2O (R01082, EC 4.2.1.2). Catalysed by fumarate hydratase, class I: fumB (TRV642_0891); fumarate hydratase, class II: fumC (TRV642_4474).
(6) Fumarate <=> Succinate. Quinone + Succinate <=> Hydroquinone + Fumarate (R02164, EC 1.3.5.1). Catalysed by succinate dehydrogenase flavoprotein subunit: TRV642_0677, TRV642_3049; succinate dehydrogenase iron-sulfur subunit: TRV642_0676, TRV642_3048; succinate dehydrogenase cytochrome b subunit: TRV642_0678.
(7) Succinate <=> Succinyl-CoA. ATP + Succinate + CoA <=> ADP + Orthophosphate + Succinyl-CoA (R00405, EC 6.2.1.5). Catalysed by succinyl-CoA synthetase alpha subunit: sucD (TRV642_3302); succinyl-CoA synthetase beta subunit: sucC (TRV642_2320).
(8) Succinyl-CoA <=> 2-Oxoglutarate. Reaction R01197. No gene is listed for this step.
(9) 2-Oxoglutarate <=> Isocitrate. Isocitrate + NADP+ <=> 2-Oxoglutarate + CO2 + NADPH + H+ (R00267, EC 1.1.1.42). Catalysed by isocitrate dehydrogenase: icd (TRV642_2340).
(10) Isocitrate <=> cis-Aconitate. Isocitrate <=> cis-Aconitate + H2O (R01900, EC 4.2.1.3). Catalysed by aconitate hydratase 2 / 2-methylisocitrate dehydratase: TRV642_2124; aconitate hydratase A / 2-methylisocitrate dehydratase: TRV642_2125.
(11) cis-Aconitate <=> Citrate. Citrate <=> cis-Aconitate + H2O (R01325, EC 4.2.1.3). Catalysed by aconitate hydratase 2 / 2-methylisocitrate dehydratase: TRV642_2124; aconitate hydratase A / 2-methylisocitrate dehydratase: TRV642_2125.
(12) Citrate <=> (3S)-Citryl-CoA. Reaction R01322. No gene is listed for this step.
(13) (3S)-Citryl-CoA <=> Oxaloacetate + Acetyl-CoA. Reaction R00354. No gene is listed for this step.

Reaction sequence 8 (genes listed for only part of it)
(1) Oxaloacetate + Propanoyl-CoA <=> 2-Methylcitrate. Reaction R00931. No gene is listed for this step.
(2) 2-Methylcitrate <=> 2-Methyl-trans-aconitate. Reaction R11263. No gene is listed for this step.
(3) 2-Methyl-trans-aconitate <=> (Z)-But-2-ene-1,2,3-tricarboxylate. Reaction R11264. No gene is listed for this step.
(4) (Z)-But-2-ene-1,2,3-tricarboxylate <=> (2S,3R)-3-Hydroxybutane-1,2,3-tricarboxylate. (2S,3R)-3-Hydroxybutane-1,2,3-tricarboxylate <=> (Z)-But-2-ene-1,2,3-tricarboxylate + H2O (R04425, EC 4.2.1.99). Catalysed by aconitate hydratase 2 / 2-methylisocitrate dehydratase: TRV642_2124; aconitate hydratase A / 2-methylisocitrate dehydratase: TRV642_2125.
(5) (2S,3R)-3-Hydroxybutane-1,2,3-tricarboxylate <=> Succinate. (2S,3R)-3-Hydroxybutane-1,2,3-tricarboxylate <=> Pyruvate + Succinate (R00409, EC 4.1.3.30). Catalysed by isocitrate/methylisocitrate lyase: aceA (TRV642_1792).
(6) Succinate <=> Fumarate. Reaction R02164 (TRV642_0677, TRV642_3049, TRV642_0676, TRV642_3048, TRV642_0678), as in step 6 of reaction sequence 7.
(7) Fumarate <=> (S)-Malate. Reaction R01082 (fumB, fumC), as in step 5 of reaction sequence 7.
(8) (S)-Malate <=> Oxaloacetate. Reaction R00342 (mdh), as in step 2 of reaction sequence 4. Alternatively: (S)-Malate + Quinone <=> Oxaloacetate + Hydroquinone (R00361, EC 1.1.5.4). Catalysed by malate dehydrogenase (quinone): mqo (TRV642_2713).

Reaction sequence 9
(1) Sulfate <=> Adenylyl sulfate. ATP + Sulfate <=> Diphosphate + Adenylyl sulfate (R00529, EC 2.7.7.4). Catalysed by sulfate adenylyltransferase subunit 1: cysN (TRV642_1537); sulfate adenylyltransferase subunit 2: cysD (TRV642_1536).
(2) Adenylyl sulfate <=> 3'-Phosphoadenylyl sulfate. ATP + Adenylyl sulfate <=> ADP + 3'-Phosphoadenylyl sulfate (R00509, EC 2.7.1.25). Catalysed by adenylylsulfate kinase: cysC (TRV642_4764).
(3) 3'-Phosphoadenylyl sulfate <=> Sulfite. Thioredoxin + 3'-Phosphoadenylyl sulfate <=> Thioredoxin disulfide + Sulfite + Adenosine 3',5'-bisphosphate (R02021, EC 1.8.4.8). Catalysed by phosphoadenosine phosphosulfate reductase: cysH (TRV642_1535).
(4) Sulfite <=> Hydrogen sulfide. Hydrogen sulfide + 3 NADP+ + 3 H2O <=> Sulfite + 3 NADPH + 3 H+ (R00858, EC 1.8.1.2). Catalysed by sulfite reductase (NADPH) flavoprotein alpha-component: TRV642_3676.

Reaction sequence 10 (genes listed for only part of it)
(1) L-Aspartate <=> 4-Phospho-L-aspartate. ATP + L-Aspartate <=> ADP + 4-Phospho-L-aspartate (R00480, EC 2.7.2.4). Catalysed by aspartate kinase: TRV642_0556; bifunctional aspartokinase / homoserine dehydrogenase 1: TRV642_1526, TRV642_1529, TRV642_2798.
(2) 4-Phospho-L-aspartate <=> L-Aspartate 4-semialdehyde. L-Aspartate 4-semialdehyde + Orthophosphate + NADP+ <=> 4-Phospho-L-aspartate + NADPH + H+ (R02291, EC 1.2.1.11). Catalysed by aspartate-semialdehyde dehydrogenase: asd (TRV642_1309).
(3) L-Aspartate 4-semialdehyde <=> L-2,4-Diaminobutanoate. L-Glutamate + L-Aspartate 4-semialdehyde <=> 2-Oxoglutarate + L-2,4-Diaminobutanoate (R06977, EC 2.6.1.76). Catalysed by diaminobutyrate-2-oxoglutarate transaminase: TRV642_2210.
(4) L-2,4-Diaminobutanoate <=> N(gamma)-Acetyldiaminobutyrate. Reaction R06978. No gene is listed for this step.
(5) N(gamma)-Acetyldiaminobutyrate <=> Ectoine. Reaction R06979. No gene is listed for this step.

Further reactions
  Acetyl-CoA <=> Malonyl-CoA. ATP + Acetyl-CoA + HCO3- <=> ADP + Orthophosphate + Malonyl-CoA (R00742, EC 6.4.1.2). Catalysed by acetyl-CoA carboxylase, biotin carboxylase subunit: accC (TRV642_0639); acetyl-CoA carboxylase carboxyl transferase subunit alpha: accA (TRV642_0050); acetyl-CoA carboxylase carboxyl transferase subunit beta: accD (TRV642_1489); acetyl-CoA carboxylase biotin carboxyl carrier protein: accB (TRV642_0640).
  (S)-Methylmalonyl-CoA <=> (R)-Methylmalonyl-CoA. (R)-Methylmalonyl-CoA <=> (S)-Methylmalonyl-CoA (R02765, EC 5.1.99.1). Catalysed by methylmalonyl-CoA/ethylmalonyl-CoA epimerase: TRV642_0656, TRV642_1570.
  (R)-Methylmalonyl-CoA <=> Succinyl-CoA (R00833, EC 5.4.99.2). Catalysed by methylmalonyl-CoA mutase: icmF (TRV642_0009), scpA (TRV642_0010).
  (S)-3-Hydroxybutanoyl-CoA <=> Acetoacetyl-CoA. (S)-3-Hydroxybutanoyl-CoA + NAD+ <=> Acetoacetyl-CoA + NADH + H+ (R01975, EC 1.1.1.35). Catalysed by 3-hydroxyacyl-CoA dehydrogenase: fadN (TRV642_4440).
  Acetoacetyl-CoA <=> Acetyl-CoA. 2 Acetyl-CoA <=> CoA + Acetoacetyl-CoA (R00238, EC 2.3.1.16, 2.3.1.9). Catalysed by acetyl-CoA C-acetyltransferase: fadI (TRV642_3051), phaA (TRV642_4291); acetyl-CoA acyltransferase: fadA (TRV642_4441).
  2-Hydroxymuconate <=> gamma-Oxalocrotonate (R03966, EC 5.3.2.6). Catalysed by 4-oxalocrotonate tautomerase: TRV642_2001.
  2-Hydroxy-5-methyl-cis,cis-muconate <=> 2-Oxo-5-methyl-cis-muconate (R05389, EC 5.3.2.6). Catalysed by 4-oxalocrotonate tautomerase: TRV642_2001.
  (2S)-Ethylmalonyl-CoA <=> (2R)-Ethylmalonyl-CoA (R09979, EC 5.1.99.1). Catalysed by methylmalonyl-CoA/ethylmalonyl-CoA epimerase: TRV642_0656, TRV642_1570.
  Oxaloacetate + Acetyl-CoA <=> Citrate. Citrate + CoA <=> Acetyl-CoA + H2O + Oxaloacetate (R00351, EC 2.3.3.1). Catalysed by citrate synthase: gltA (TRV642_0364).
  Isocitrate <=> Oxalosuccinate. Isocitrate + NADP+ <=> Oxalosuccinate + NADPH + H+ (R01899, EC 1.1.1.42). Catalysed by isocitrate dehydrogenase: icd.
  Oxalosuccinate <=> 2-Oxoglutarate. Oxalosuccinate <=> 2-Oxoglutarate + CO2 (R00268, EC 1.1.1.42). Catalysed by isocitrate dehydrogenase: icd.
  2-Oxoglutarate <=> L-Glutamate. L-Glutamate + NADP+ + H2O <=> 2-Oxoglutarate + Ammonia + NADPH + H+ (R00248, EC 1.4.1.13, 1.4.1.3, 1.4.1.4). Catalysed by glutamate dehydrogenase (NAD(P)+): gdhA (TRV642_3801); glutamate dehydrogenase (NADP+): gdhA (TRV642_0714); glutamate synthase (NADPH) large chain: gltB (TRV642_2318); glutamate synthase (NADPH) small chain: gltD (TRV642_2317).
  Glutaryl-CoA <=> Crotonoyl-CoA. Glutaryl-CoA + Electron-transferring flavoprotein <=> Crotonoyl-CoA + Reduced electron-transferring flavoprotein + CO2 (R02488, EC 1.3.8.6). Catalysed by glutaryl-CoA dehydrogenase: TRV642_1270.
  L-Lysine <=> D-Lysine (R00460, EC 5.1.1.10). Catalysed by amino-acid racemase: ygeA (TRV642_4372).
  L-2-Aminoadipate 6-semialdehyde <=> L-2-Aminoadipate (R13037). Catalysed by L-aminoadipate-semialdehyde dehydrogenase: gucD (TRV642_1193), TRV642_3469.
  Glycine <=> L-Serine. 5,10-Methylenetetrahydrofolate + Glycine + H2O <=> Tetrahydrofolate + L-Serine (R00945, EC 2.1.2.1). Catalysed by glycine hydroxymethyltransferase: glyA (TRV642_2994).
  2-Phospho-D-glycerate <=> Phosphoenolpyruvate. 2-Phospho-D-glycerate <=> Phosphoenolpyruvate + H2O (R00658, EC 4.2.1.11). Catalysed by enolase 1/2/3: eno (TRV642_0365).
  Phenylacetic acid <=> Phenylacetyl-CoA. ATP + Phenylacetic acid + CoA <=> AMP + Diphosphate + Phenylacetyl-CoA (R02539, EC 6.2.1.30). Catalysed by phenylacetate-CoA ligase: TRV642_1075.
  Phenylacetyl-CoA <=> 2-(1,2-Epoxy-1,2-dihydrophenyl)acetyl-CoA. Phenylacetyl-CoA + Oxygen + NADPH + H+ <=> 2-(1,2-Epoxy-1,2-dihydrophenyl)acetyl-CoA + H2O + NADP+ (R09838, EC 1.14.13.149). Catalysed by ring-1,2-phenylacetyl-CoA epoxidase subunit PaaE: paaE (TRV642_1039).
  (3S)-3-Hydroxyadipyl-CoA <=> 3-Oxoadipyl-CoA. (3S)-3-Hydroxyadipyl-CoA + NAD+ <=> 3-Oxoadipyl-CoA + NADH + H+ (R06941, EC 1.1.1.157). Catalysed by 3-hydroxybutyryl-CoA dehydrogenase: mmgB (TRV642_2947).
  3-Oxoadipyl-CoA <=> Succinyl-CoA. Succinyl-CoA + Acetyl-CoA <=> CoA + 3-Oxoadipyl-CoA (R00829, EC 2.3.1.16). Catalysed by acetyl-CoA acyltransferase: fadA.
  Acetate <=> Acetyl-CoA. ATP + Acetate + CoA <=> AMP + Diphosphate + Acetyl-CoA (R00235, EC 6.2.1.1). Catalysed by acetyl-CoA synthetase: acs (TRV642_3260).
  10-Formyltetrahydrofolate <=> 5,10-Methenyltetrahydrofolate. 5,10-Methenyltetrahydrofolate + H2O <=> 10-Formyltetrahydrofolate + H+ (R01655, EC 3.5.4.9). Catalysed by methylenetetrahydrofolate dehydrogenase (NADP+) / methenyltetrahydrofolate cyclohydrolase: folD (TRV642_0244).
  5,10-Methenyltetrahydrofolate <=> 5,10-Methylenetetrahydrofolate. 5,10-Methylenetetrahydrofolate + NADP+ <=> 5,10-Methenyltetrahydrofolate + NADPH (R01220, EC 1.5.1.5). Catalysed by methylenetetrahydrofolate dehydrogenase (NADP+) / methenyltetrahydrofolate cyclohydrolase: folD.
  5,10-Methylenetetrahydrofolate <=> 5-Methyltetrahydrofolate. 5-Methyltetrahydrofolate + NAD+ <=> 5,10-Methylenetetrahydrofolate + NADH + H+ (R07168, EC 1.5.1.54). Catalysed by methylenetetrahydrofolate reductase (NADH): TRV642_1545.
  (2R)-3-Sulfolactate <=> 3-Sulfopyruvate. (2R)-3-Sulfolactate + NAD+ <=> 3-Sulfopyruvate + NADH + H+ (R07136, EC 1.1.1.37). Catalysed by malate dehydrogenase: mdh.
  D-Fructose 6-phosphate <=> D-Fructose 1,6-bisphosphate. ATP + D-Fructose 6-phosphate <=> ADP + D-Fructose 1,6-bisphosphate (R00756, EC 2.7.1.11). Catalysed by 6-phosphofructokinase 1: pfkA (TRV642_4238).
  Oxaloacetate <=> Phosphoenolpyruvate. ATP + Oxaloacetate <=> ADP + Phosphoenolpyruvate + CO2 (R00341, EC 4.1.1.49). Catalysed by phosphoenolpyruvate carboxykinase (ATP): pck (TRV642_1361).
  (S)-Malate <=> Pyruvate + CO2. (S)-Malate + NADP+ <=> Pyruvate + CO2 + NADPH + H+ (R00216, EC 1.1.1.40). Catalysed by malate dehydrogenase (oxaloacetate-decarboxylating)(NADP+): maeB (TRV642_1700).
  Thiosulfate <=> Tetrathionate. 2 Thiosulfate + 2 Ferricytochrome c <=> Tetrathionate + 2 Ferrocytochrome c (R00029, EC 1.8.2.2). Catalysed by thiosulfate dehydrogenase: TRV642_2573.
  Nitric oxide <=> Nitrous oxide. 2 Nitric oxide + 2 Ferrocytochrome c + 2 H+ <=> Nitrous oxide + 2 Ferricytochrome c + H2O (R00294, EC 1.7.2.5). Catalysed by nitric oxide reductase subunit B: TRV642_2613.
  Acetaldehyde <=> Acetate. Acetaldehyde + NAD+ + H2O <=> Acetate + NADH + H+ (R00710, EC 1.2.1.3). Catalysed by aldehyde dehydrogenase (NAD+): aldH (TRV642_4391).
  Fumarate + Acetoacetate <=> 4-Fumarylacetoacetate. Acetoacetate + Fumarate <=> 4-Fumarylacetoacetate + H2O (R01364, EC 3.7.1.2). Catalysed by fumarylacetoacetase: TRV642_2993; fumarylacetoacetate (FAA) hydrolase: TRV642_3513.
  (S)-Malate <=> Glyoxylate. (S)-Malate + CoA <=> Acetyl-CoA + H2O + Glyoxylate (R00472, EC 2.3.3.9). Catalysed by malate synthase: aceB (TRV642_1791).
  Pyruvate <=> Phosphoenolpyruvate. ATP + Pyruvate <=> ADP + Phosphoenolpyruvate (R00200, EC 2.7.1.40). Catalysed by pyruvate kinase: pyk (TRV642_1132).
  Pyruvate <=> Acetyl-CoA. Pyruvate + CoA + NAD+ <=> Acetyl-CoA + CO2 + NADH + H+ (R00209, EC 1.2.1.104). Catalysed by pyruvate dehydrogenase E1 component subunit alpha: pdhA (TRV642_1588); pyruvate dehydrogenase E1 component subunit beta: TRV642_1503; dihydrolipoyl dehydrogenase: odhL (TRV642_2275), lpdA (TRV642_4357); pyruvate dehydrogenase E2 component (dihydrolipoyllysine-residue acetyltransferase): TRV642_1587.
  (S)-3-Hydroxybutanoyl-CoA <=> Acetoacetyl-CoA. (S)-3-Hydroxybutanoyl-CoA + NADP+ <=> Acetoacetyl-CoA + NADPH + H+ (R01976, EC 1.1.1.157). Catalysed by 3-hydroxybutyryl-CoA dehydrogenase: mmgB.
  L-Glutamate <=> L-Glutamine. 2 L-Glutamate + NADP+ <=> L-Glutamine + 2-Oxoglutarate + NADPH + H+ (R00114, EC 1.4.1.13). Catalysed by glutamate synthase (NADPH) large chain: gltB; glutamate synthase (NADPH) small chain: gltD.
  L-Glutamate <=> 2-Oxoglutarate. L-Glutamate + NAD+ + H2O <=> 2-Oxoglutarate + Ammonia + NADH + H+ (R00243, EC 1.4.1.3). Catalysed by glutamate dehydrogenase (NAD(P)+): gdhA.
  2-Oxoglutarate <=> Succinyl-CoA. 2-Oxoglutarate + CoA + NAD+ <=> Succinyl-CoA + CO2 + NADH + H+ (R08549, EC 1.2.1.105). Catalysed by 2-oxoglutarate dehydrogenase E1 component: sucA (TRV642_1223); dihydrolipoyl dehydrogenase: odhL, lpdA; 2-oxoglutarate dehydrogenase E2 component (dihydrolipoamide succinyltransferase): sucB (TRV642_1222), bfmBB (TRV642_4732).
  L-Glutamate <=> L-Glutamyl-tRNA(Glu). tRNA(Glu) + L-Glutamate + ATP <=> L-Glutamyl-tRNA(Glu) + Diphosphate + AMP (R05578, EC 6.1.1.17). Catalysed by glutamyl-tRNA synthetase: gltX (TRV642_0992).
  L-Glutamyl-tRNA(Glu) <=> (S)-4-Amino-5-oxopentanoate. L-Glutamyl-tRNA(Glu) + NADPH + H+ <=> (S)-4-Amino-5-oxopentanoate + tRNA(Glu) + NADP+ (R04109, EC 1.2.1.70). Catalysed by glutamyl-tRNA reductase: hemA (TRV642_0932).
  (S)-4-Amino-5-oxopentanoate <=> 5-Aminolevulinate. 5-Aminolevulinate <=> (S)-4-Amino-5-oxopentanoate (R02272, EC 5.4.3.8). Catalysed by glutamate-1-semialdehyde 2,1-aminomutase: hemL (TRV642_2064).
  5-Aminolevulinate <=> Porphobilinogen. 2 5-Aminolevulinate <=> Porphobilinogen + 2 H2O (R00036, EC 4.2.1.24). Catalysed by porphobilinogen synthase: hemB (TRV642_0945).
  Porphobilinogen <=> Hydroxymethylbilane. 4 Porphobilinogen + H2O <=> Hydroxymethylbilane + 4 Ammonia (R00084, EC 2.5.1.61). Catalysed by hydroxymethylbilane synthase: TRV642_0934.
  Hydroxymethylbilane <=> Uroporphyrinogen III. Hydroxymethylbilane <=> Uroporphyrinogen III + H2O (R03165, EC 4.2.1.75). Catalysed by uroporphyrinogen-III synthase: TRV642_0586, TRV642_0935.
  Uroporphyrinogen III <=> Precorrin 2. 2 S-Adenosyl-L-methionine + Uroporphyrinogen III <=> 2 S-Adenosyl-L-homocysteine + Precorrin 2 (R03194, EC 2.1.1.107). Catalysed by uroporphyrin-III C-methyltransferase: cobA (TRV642_1539), cobA (TRV642_4316).
  Isocitrate <=> Glyoxylate. Isocitrate <=> Succinate + Glyoxylate (R00479, EC 4.1.3.1). Catalysed by isocitrate/methylisocitrate lyase: aceA.
  3-Phospho-D-glycerate <=> 3-Phosphonooxypyruvate. 3-Phospho-D-glycerate + NAD+ <=> 3-Phosphonooxypyruvate + NADH + H+ (R01513, EC 1.1.1.95). Catalysed by D-3-phosphoglycerate dehydrogenase / 2-oxoglutarate reductase: TRV642_0843, TRV642_2659.
  D-Glyceraldehyde 3-phosphate <=> 3-Phospho-D-glycerate. D-Glyceraldehyde 3-phosphate + NADP+ + H2O <=> 3-Phospho-D-glycerate + NADPH + H+ (R01058, EC 1.2.1.9). Catalysed by glyceraldehyde-3-phosphate dehydrogenase (NADP+): gapN (TRV642_4622).
  Glycerone phosphate <=> Methylglyoxal. Glycerone phosphate <=> Methylglyoxal + Orthophosphate (R01016, EC 4.2.3.3). Catalysed by methylglyoxal synthase: mgsA (TRV642_4235).
  D-Ribose 5-phosphate <=> 5-Phospho-alpha-D-ribose 1-diphosphate. ATP + D-Ribose 5-phosphate <=> AMP + 5-Phospho-alpha-D-ribose 1-diphosphate (R01049, EC 2.7.6.1). Catalysed by ribose-phosphate pyrophosphokinase: prs (TRV642_0756), prs (TRV642_1150).
  L-Serine <=> O-Acetyl-L-serine. L-Serine + Acetyl-CoA <=> O-Acetyl-L-serine + CoA (R00586, EC 2.3.1.30). Catalysed by serine O-acetyltransferase: TRV642_2691.
  L-Serine <=> 5,10-Methylenetetrahydromethanopterin. L-Serine + 5,6,7,8-Tetrahydromethanopterin <=> 5,10-Methylenetetrahydromethanopterin + Glycine + H2O (R09099, EC 2.1.2.1). Catalysed by glycine hydroxymethyltransferase: glyA.
  2-Phospho-D-glycerate <=> 3-Phospho-D-glycerate (R01518, EC 5.4.2.12). Catalysed by 2,3-bisphosphoglycerate-independent phosphoglycerate mutase: gpmI (TRV642_1820).
  alpha-D-Glucose 6-phosphate <=> beta-D-Fructose 6-phosphate (R02740, EC 5.3.1.9). Catalysed by glucose-6-phosphate isomerase: pgi.
  Homogentisate <=> 4-Maleylacetoacetate. Homogentisate + Oxygen <=> 4-Maleylacetoacetate (R02519, EC 1.13.11.5). Catalysed by homogentisate 1,2-dioxygenase: TRV642_0733.
  L-Aspartate 4-semialdehyde <=> (2S,4S)-4-Hydroxy-2,3,4,5-tetrahydrodipicolinate. L-Aspartate 4-semialdehyde + Pyruvate <=> (2S,4S)-4-Hydroxy-2,3,4,5-tetrahydrodipicolinate + H2O (R10147, EC 4.3.3.7). Catalysed by 4-hydroxy-tetrahydrodipicolinate synthase: TRV642_2839, dapA (TRV642_2923).
  L-2,4-Diaminobutanoate <=> 1,3-Diaminopropane. L-2,4-Diaminobutanoate <=> 1,3-Diaminopropane + CO2 (R07650, EC 4.1.1.86). Catalysed by L-2,4-diaminobutyrate decarboxylase: TRV642_3630.
  3-Hydroxypimeloyl-CoA <=> 3-Oxopimeloyl-CoA. 3-Hydroxypimeloyl-CoA + NAD+ <=> 3-Oxopimeloyl-CoA + NADH + H+ (R05305, EC 1.1.1.35). Catalysed by 3-hydroxyacyl-CoA dehydrogenase: fadN.
  3-Oxopimeloyl-CoA <=> Glutaryl-CoA. 3-Oxopimeloyl-CoA + CoA <=> Glutaryl-CoA + Acetyl-CoA (R05586, EC 2.3.1.16). Catalysed by acetyl-CoA acyltransferase: fadA.
  Ammonia <=> L-Glutamine. ATP + L-Glutamate + Ammonia <=> ADP + Orthophosphate + L-Glutamine (R00253, EC 6.3.1.2). Catalysed by glutamine synthetase: glnII (TRV642_2524), glnA (TRV642_2526).
  3'-Phosphoadenylyl sulfate <=> Adenylyl sulfate. 3'-Phosphoadenylyl sulfate + H2O <=> Adenylyl sulfate + Orthophosphate (R00508, EC 3.1.3.7). Catalysed by bifunctional oligoribonuclease and PAP phosphatase NrnA: nrnA (TRV642_2552).
  O-Succinyl-L-homoserine + Hydrogen sulfide <=> L-Homocysteine + Succinate (R01288, EC 2.5.1.-). Catalysed by O-succinylhomoserine sulfhydrylase: metZ (TRV642_1531).
  Thiosulfate <=> Sulfite. Thiosulfate + Cyanide ion <=> Sulfite + Thiocyanate (R01931, EC 2.8.1.1). Catalysed by thiosulfate/3-mercaptopyruvate sulfurtransferase: sseA (TRV642_2853).
  UDP-glucose <=> UDP-glucuronate. UDP-glucose + H2O + 2 NAD+ <=> UDP-glucuronate + 2 NADH + 2 H+ (R00286, EC 1.1.1.22). Catalysed by UDPglucose 6-dehydrogenase: rkpK (TRV642_0355).
  O-Phospho-L-serine <=> L-Serine. O-Phospho-L-serine + H2O <=> L-Serine + Orthophosphate (R00582, EC 3.1.3.3). Catalysed by phosphoserine phosphatase: TRV642_1761.
  (R)-Lactate <=> Pyruvate. (R)-Lactate + NAD+ <=> Pyruvate + NADH + H+ (R00704, EC 1.1.1.28). Catalysed by D-lactate dehydrogenase: ldhA (TRV642_2068).
  Ethanol <=> Acetaldehyde. Ethanol + NADP+ <=> Acetaldehyde + NADPH + H+ (R00746, EC 1.1.1.2). Catalysed by alcohol dehydrogenase (NADP+): yahK (TRV642_1486), yahK (TRV642_3029).
  D-Fructose 1-phosphate <=> Glycerone phosphate. D-Fructose 1-phosphate <=> Glycerone phosphate + D-Glyceraldehyde (R02568, EC 4.1.2.13). Catalysed by fructose-bisphosphate aldolase, class I: fda; fructose-bisphosphate aldolase, class II: fbaA.
  D-Glucose 1-phosphate <=> alpha-D-Glucose. D-Glucose 1-phosphate + H2O <=> alpha-D-Glucose + Orthophosphate (R00947, EC 3.1.3.10). Catalysed by glucose-1-phosphatase: TRV642_4817.
  alpha-D-Glucose <=> beta-D-Glucose (R01602, EC 5.1.3.3). Catalysed by aldose 1-epimerase: TRV642_1112.
  beta-D-Glucose <=> beta-D-Glucose 6-phosphate. ATP + beta-D-Glucose <=> ADP + beta-D-Glucose 6-phosphate (R01600, EC 2.7.1.2). Catalysed by glucokinase: TRV642_4551.
  alpha-D-Glucose <=> alpha-D-Glucose 6-phosphate. ATP + alpha-D-Glucose <=> ADP + alpha-D-Glucose 6-phosphate (R01786, EC 2.7.1.2). Catalysed by glucokinase: TRV642_4551.
  D-Glucose 1-phosphate <=> alpha-D-Glucose 6-phosphate (R00959, EC 5.4.2.2). Catalysed by phosphoglucomutase: pgcA (TRV642_0130).
  Butanoyl-CoA <=> Crotonoyl-CoA. Butanoyl-CoA + NAD+ <=> Crotonoyl-CoA + NADH + H+ (R01171, EC 1.3.1.44). Catalysed by enoyl-[acyl-carrier protein] reductase / trans-2-enoyl-CoA reductase (NAD+): fabV (TRV642_2931).
  D-Glucuronate <=> D-Fructuronate (R01482, EC 5.3.1.12). Catalysed by glucuronate isomerase: uxaC.
  Pyridoxamine <=> Pyridoxal. Pyridoxamine + H2O + Oxygen <=> Pyridoxal + Ammonia + Hydrogen peroxide (R01710, EC 1.4.3.5). Catalysed by pyridoxamine 5'-phosphate oxidase: pdxH (TRV642_4184).
  Pyridoxine <=> Pyridoxal. Pyridoxine + Oxygen <=> Pyridoxal + Hydrogen peroxide (R01711, EC 1.4.3.5). Catalysed by pyridoxamine 5'-phosphate oxidase: pdxH.
  L-Homoserine <=> O-Phospho-L-homoserine. ATP + L-Homoserine <=> ADP + O-Phospho-L-homoserine (R01771, EC 2.7.1.39). Catalysed by homoserine kinase: thrB (TRV642_2797).
  O-Phospho-L-homoserine <=> L-Threonine. O-Phospho-L-homoserine + H2O <=> L-Threonine + Orthophosphate (R01466, EC 4.2.3.1). Catalysed by threonine synthase: thrC (TRV642_2796).
  L-Threonine <=> Glycine. L-Threonine <=> Glycine + Acetaldehyde (R00751, EC 4.1.2.48). Catalysed by threonine aldolase: ltaA (TRV642_2735).
  L-Homoserine <=> L-Aspartate 4-semialdehyde. L-Homoserine + NAD+ <=> L-Aspartate 4-semialdehyde + NADH + H+ (R01773, EC 1.1.1.3). Catalysed by bifunctional aspartokinase / homoserine dehydrogenase 1: TRV642_1526, TRV642_1529, TRV642_2798.
  L-Homoserine <=> L-Aspartate 4-semialdehyde. L-Homoserine + NADP+ <=> L-Aspartate 4-semialdehyde + NADPH + H+ (R01775, EC 1.1.1.3). Catalysed by bifunctional aspartokinase / homoserine dehydrogenase 1: TRV642_1526, TRV642_1529, TRV642_2798.
  Pectate <=> 4-(4-Deoxy-alpha-D-gluc-4-enuronosyl)-D-galacturonate. Pectate <=> 4-(4-Deoxy-alpha-D-gluc-4-enuronosyl)-D-galacturonate + Pectate (R02361, EC 4.2.2.2). Catalysed by pectate lyase: TRV642_2784.
  LL-2,6-Diaminoheptanedioate <=> meso-2,6-Diaminoheptanedioate (R02735, EC 5.1.1.7). Catalysed by diaminopimelate epimerase: dapF (TRV642_0015).
  meso-2,6-Diaminoheptanedioate <=> L-Lysine. meso-2,6-Diaminoheptanedioate <=> L-Lysine + CO2 (R00451, EC 4.1.1.20). Catalysed by diaminopimelate decarboxylase: lysA (TRV642_2315).
  D-Allose 6-phosphate <=> D-Allulose 6-phosphate (R09030, EC 5.3.1.6). Catalysed by ribose 5-phosphate isomerase B: ywlF.
  3-Hydroxy-3-(4-methylpent-3-en-1-yl)glutaryl-CoA <=> 7-Methyl-3-oxo-6-octenoyl-CoA. 3-Hydroxy-3-(4-methylpent-3-en-1-yl)glutaryl-CoA <=> 7-Methyl-3-oxo-6-octenoyl-CoA + Acetate (R08090, EC 4.1.3.4). Catalysed by hydroxymethylglutaryl-CoA lyase: yngG (TRV642_2372).
  7-Methyl-3-oxo-6-octenoyl-CoA <=> 5-Methylhex-4-enoyl-CoA + Acetyl-CoA. 7-Methyl-3-oxo-6-octenoyl-CoA + CoA <=> 5-Methylhex-4-enoyl-CoA + Acetyl-CoA (R08091, EC 2.3.1.16). Catalysed by acetyl-CoA acyltransferase: fadA.
  5-Methyl-3-oxo-4-hexenoyl-CoA <=> 3-Methylcrotonyl-CoA. 5-Methyl-3-oxo-4-hexenoyl-CoA + CoA <=> 3-Methylcrotonyl-CoA + Acetyl-CoA (R08095, EC 2.3.1.16). Catalysed by acetyl-CoA acyltransferase: fadA.
  O-Phospho-L-serine <=> 3-Phosphonooxypyruvate. O-Phospho-L-serine + 2-Oxoglutarate <=> 3-Phosphonooxypyruvate + L-Glutamate (R04173, EC 2.6.1.52). Catalysed by phosphoserine aminotransferase: serC (TRV642_2660).
  2,3,4,5-Tetrahydrodipicolinate <=> (2S,4S)-4-Hydroxy-2,3,4,5-tetrahydrodipicolinate. 2,3,4,5-Tetrahydrodipicolinate + NAD+ + H2O <=> (2S,4S)-4-Hydroxy-2,3,4,5-tetrahydrodipicolinate + NADH + H+ (R04198, EC 1.17.1.8). Catalysed by 4-hydroxy-tetrahydrodipicolinate reductase: dapB (TRV642_0195), TRV642_3047.
  2,3,4,5-Tetrahydrodipicolinate <=> (2S,4S)-4-Hydroxy-2,3,4,5-tetrahydrodipicolinate. 2,3,4,5-Tetrahydrodipicolinate + NADP+ + H2O <=> (2S,4S)-4-Hydroxy-2,3,4,5-tetrahydrodipicolinate + NADPH + H+ (R04199, EC 1.17.1.8). Catalysed by 4-hydroxy-tetrahydrodipicolinate reductase: dapB, TRV642_3047.
  2,3,4,5-Tetrahydrodipicolinate <=> N-Succinyl-2-L-amino-6-oxoheptanedioate. Succinyl-CoA + 2,3,4,5-Tetrahydrodipicolinate + H2O <=> CoA + N-Succinyl-2-L-amino-6-oxoheptanedioate (R04365, EC 2.3.1.117). Catalysed by 2,3,4,5-tetrahydropyridine-2,6-dicarboxylate N-succinyltransferase: dapD (TRV642_2709).
  N-Succinyl-LL-2,6-diaminoheptanedioate <=> N-Succinyl-2-L-amino-6-oxoheptanedioate. N-Succinyl-LL-2,6-diaminoheptanedioate + 2-Oxoglutarate <=> N-Succinyl-2-L-amino-6-oxoheptanedioate + L-Glutamate (R04475, EC 2.6.1.17). Catalysed by acetylornithine/N-succinyldiaminopimelate aminotransferase: TRV642_2817, TRV642_2967.
  Chloroacetaldehyde <=> Chloroacetic acid. Chloroacetaldehyde + NAD+ + H2O <=> Chloroacetic acid + NADH + H+ (R05286, EC 1.2.1.3). Catalysed by aldehyde dehydrogenase (NAD+): aldH.
  trans-3-Chloroallyl aldehyde <=> trans-3-Chloroacrylic acid. trans-3-Chloroallyl aldehyde + H2O <=> trans-3-Chloroacrylic acid + 2 H+ (R05237, EC 1.2.1.3). Catalysed by aldehyde dehydrogenase (NAD+): aldH.
  cis-3-Chloroallyl aldehyde <=> cis-3-Chloroacrylic acid. cis-3-Chloroallyl aldehyde + H2O <=> cis-3-Chloroacrylic acid + 2 H+ (R05238, EC 1.2.1.3). Catalysed by aldehyde dehydrogenase (NAD+): aldH.
  Benzoylacetyl-CoA <=> Benzoyl-CoA. Benzoylacetyl-CoA + CoA <=> Benzoyl-CoA + Acetyl-CoA (R05506, EC 2.3.1.16). Catalysed by acetyl-CoA acyltransferase: fadA.
  D-Mannonate <=> 2-Dehydro-3-deoxy-D-gluconate. D-Mannonate <=> 2-Dehydro-3-deoxy-D-gluconate + H2O (R05606, EC 4.2.1.8). Catalysed by mannonate dehydratase: uxuA (TRV642_3707).
  2-Aminoethylphosphonate <=> Phosphonoacetaldehyde. 2-Aminoethylphosphonate + Oxygen + H2O <=> Phosphonoacetaldehyde + Ammonia + Hydrogen peroxide (R13389, EC 1.5.3.27). Catalysed by 2-(methylaminoethyl)phosphonate oxidase: dadA (TRV642_3646).
  3,24-Dioxocholest-4-en-26-oyl-CoA <=> 3-Oxochol-4-en-24-oyl-CoA. 3,24-Dioxocholest-4-en-26-oyl-CoA + CoA <=> 3-Oxochol-4-en-24-oyl-CoA + Propanoyl-CoA (R13467, EC 2.3.1.16). Catalysed by acetyl-CoA acyltransferase: fadA.
  3,22-Dioxochol-4-en-24-oyl-CoA <=> 3-Oxopregnene-20-carboxyl-CoA. 3,22-Dioxochol-4-en-24-oyl-CoA + CoA <=> 3-Oxopregnene-20-carboxyl-CoA + Acetyl-CoA (R13471, EC 2.3.1.16). Catalysed by acetyl-CoA acyltransferase: fadA.
  3-[(3aS,4S,5R,7aS)-5-Hydroxy-7a-methyl-1-oxooctahydro-1H-inden-4-yl]-3-oxopropanoyl-CoA <=> (3aS,4S,5R,7aS)-5-Hydroxy-7a-methyl-1-oxooctahydro-1H-indene-4-carboxyl-CoA + Acetyl-CoA. 3-[(3aS,4S,5R,7aS)-5-Hydroxy-7a-methyl-1-oxooctahydro-1H-inden-4-yl]-3-oxopropanoyl-CoA + CoA <=> (3aS,4S,5R,7aS)-5-Hydroxy-7a-methyl-1-oxooctahydro-1H-indene-4-carboxyl-CoA + Acetyl-CoA (R13479, EC 2.3.1.16). Catalysed by acetyl-CoA acyltransferase: fadA.
  9-Carboxy-6-methyl-3,7-dioxononanoyl-CoA <=> 7-Carboxy-4-methyl-5-oxoheptanoyl-CoA. 9-Carboxy-6-methyl-3,7-dioxononanoyl-CoA + CoA <=> 7-Carboxy-4-methyl-5-oxoheptanoyl-CoA + Acetyl-CoA (R13483, EC 2.3.1.16). Catalysed by acetyl-CoA acyltransferase: fadA.

Other genes on the map
  kduI (TRV642_3743): 5-dehydro-4-deoxy-D-glucuronate isomerase [K01815; EC 5.3.1.17]
  TRV642_1311: Ferredoxin, 2Fe-2S [K04755]
  kdgF (TRV642_2351): Pectin degradation protein KdgF [K26933; EC 4.2.99.25]

The pathway described above: Microbial metabolism in diverse environments - Flavobacterium collinsii
KEGG pathway fcs01120
Class: Pathway map

Modules complete in this genome
  Pentose phosphate pathway, non-oxidative phase, fructose-6P => ribose-5P (M00007)
  Galacturonate degradation, bacteria, galacturonate => pyruvate + glyceraldehyde-3P (M00631)
  Phosphate acetyltransferase-acetate kinase pathway, acetyl-CoA => acetate (M00579)
  CAM (Crassulacean acid metabolism), dark (M00168)
